AGORA2 Campylobacter jejuni subsp jejuni 1854: O-glycan degradation
Organism: Campylobacter jejuni subsp jejuni 1854
4 reactions and 1 gene.

1. GD1b synthase (GD1BS)
   CMP-N-acetyl-beta-neuraminate(2-) + ganglioside GM1 ⇌ CMP + GD1b + H+  (cytosol)
   Genes: CJE77_RS07580

2. GD2 synthase (GD2S)
   N-Acetyl-D-galactosaminyl-1,4-beta-N-acetylneuraminyl-2,3-alpha-D- galactosyl-1,4-beta-D-glucosylceramide + CMP-N-acetyl-beta-neuraminate(2-) ⇌ CMP + GD2 + H+  (cytosol)
   Genes: CJE77_RS07580

3. GQ1 synthase (GQ1S)
   CMP-N-acetyl-beta-neuraminate(2-) + GT1a ⇌ CMP + GQ1 + H+  (cytosol)
   Genes: CJE77_RS07580

4. GT1b synthase (GT1BS)
   CMP-N-acetyl-beta-neuraminate(2-) + N-acetylneuraminosyl-D-galactosyl-N-acetyl-D-galactosaminyl-(N-acetylneuraminosyl)-D-galactosyl-D-glucosylceramide dianion ⇌ CMP + GT1b + H+  (cytosol)
   Genes: CJE77_RS07580